One subsystem of EMBL GEMs Clostridium spiroforme DSM 1552, a genome-scale metabolic model of Clostridium spiroforme DSM 1552: 78 reactions and 53 genes.
The model file names no subsystems; reactions are grouped by the subsystem or pathway that their identifiers have in BiGG, VMH, KEGG or MetaCyc, so a group may be only a fragment of its pathway.

1. 4-aminobenzoate synthase, EC 4.1.3.38
   4-amino-4-deoxychorismate → 4-Aminobenzoate + H+ + Pyruvate  (cytosol)
   Genes: mltG [WP_039903770_1]

2. 1-deoxy-D-xylulose 5-phosphate synthase, EC 2.2.1.7
   Glyceraldehyde 3-phosphate + H+ + Pyruvate → CO2 + 1-deoxy-D-xylulose 5-phosphate  (cytosol)
   Genes: dxs [WP_004609793_1]

3. 1-deoxy-D-xylulose reductoisomerase, EC 1.1.1.267
   1-deoxy-D-xylulose 5-phosphate + H+ + Nicotinamide adenine dinucleotide phosphate - reduced → 2-C-methyl-D-erythritol 4-phosphate + Nicotinamide adenine dinucleotide phosphate  (cytosol)
   Genes: NQ543_RS06150 [WP_004609734_1]

4. 2-C-methyl-D-erythritol 4-phosphate cytidylyltransferase, EC 2.7.7.60
   2-C-methyl-D-erythritol 4-phosphate + CTP + H+ → 4-(cytidine 5'-diphospho)-2-C-methyl-D-erythritol + Diphosphate  (cytosol)
   Genes: ispD [WP_039904814_1]

5. 4-(cytidine 5'-diphospho)-2-C-methyl-D-erythritol kinase, EC 2.7.1.148
   4-(cytidine 5'-diphospho)-2-C-methyl-D-erythritol + ATP → 2-phospho-4-(cytidine 5'-diphospho)-2-C-methyl-D-erythritol + ADP + H+  (cytosol)
   Genes: ispE [WP_004610736_1]

6. 2-C-methyl-D-erythritol 2,4-cyclodiphosphate synthase, EC 4.6.1.12
   2-phospho-4-(cytidine 5'-diphospho)-2-C-methyl-D-erythritol → 2-C-methyl-D-erythritol 2,4-cyclodiphosphate + CMP  (cytosol)
   Genes: ispF [WP_004609351_1]

7. 2C-methyl-D-erythritol 2,4 cyclodiphosphate dehydratase
   2-C-methyl-D-erythritol 2,4-cyclodiphosphate + Nicotinamide adenine dinucleotide - reduced → 1-hydroxy-2-methyl-2-(E)-butenyl 4-diphosphate + H2O + Nicotinamide adenine dinucleotide  (cytosol)
   Genes: ispG [WP_004610356_1]

8. 1-hydroxy-2-methyl-2-(E)-butenyl 4-diphosphate reductase (dmpp), EC 1.17.1.2
   H+ + 1-hydroxy-2-methyl-2-(E)-butenyl 4-diphosphate + Nicotinamide adenine dinucleotide - reduced → Dimethylallyl diphosphate + H2O + Nicotinamide adenine dinucleotide  (cytosol)
   Genes: NQ543_RS02895 [WP_004610197_1] or NQ543_RS03670 [WP_004610351_1]

9. Dimethylallyltranstransferase, EC 2.5.1.1
   Dimethylallyl diphosphate + Isopentenyl diphosphate → Geranyl diphosphate + Diphosphate  (cytosol)
   Genes: NQ543_RS05840 [WP_004609794_1]

10. Geranyltranstransferase, EC 2.5.1.10
   Geranyl diphosphate + Isopentenyl diphosphate → Farnesyl diphosphate + Diphosphate  (cytosol)
   Genes: NQ543_RS05840 [WP_004609794_1]

11. Octaprenyl pyrophosphate synthase, EC 2.5.1.90
   Farnesyl diphosphate + 5 Isopentenyl diphosphate → All-trans-Octaprenyl diphosphate + 5 Diphosphate  (cytosol)

12. 1,4-dihydroxy-2-naphthoate octaprenyltransferase
   1,4-Dihydroxy-2-naphthoate + All-trans-Octaprenyl diphosphate → 2-Demethylmenaquinone 8 + CO2 + H+ + Diphosphate  (cytosol)

13. Undecaprenyl diphosphate synthase, EC 2.5.1, 2.5.1.31, 2.5.1.
   Farnesyl diphosphate + 8 Isopentenyl diphosphate → 8 Diphosphate + Undecaprenyl diphosphate  (cytosol)
   Genes: NQ543_RS06160 [WP_004609732_1]

14. 1-hydroxy-2-methyl-2-(E)-butenyl 4-diphosphate reductase (ipdp), EC 1.17.1.2
   H+ + 1-hydroxy-2-methyl-2-(E)-butenyl 4-diphosphate + Nicotinamide adenine dinucleotide - reduced → H2O + Isopentenyl diphosphate + Nicotinamide adenine dinucleotide  (cytosol)
   Genes: NQ543_RS02895 [WP_004610197_1] or NQ543_RS03670 [WP_004610351_1]

15. Pyridoxine 5'-phosphate synthase
   1-deoxy-D-xylulose 5-phosphate + Nicotinamide adenine dinucleotide + O-Phospho-4-hydroxy-L-threonine → CO2 + H+ + 2 H2O + Nicotinamide adenine dinucleotide - reduced + Pyridoxine 5'-phosphate + Phosphate  (cytosol)

16. Pyridoxine 5'-phosphate oxidase, EC 1.4.3.5
   O2 + Pyridoxine 5'-phosphate → Hydrogen peroxide + Pyridoxal 5'-phosphate  (cytosol)
   Genes: NQ543_RS01675 [WP_039903599_1]

17. Alanine transaminase
   L-Alanine + Pyridoxal 5'-phosphate → Pyridoxamine 5'-phosphate + Pyruvate  (cytosol)

18. Hypothetical enyme, EC 3.1.3.74
   H2O + Pyridoxamine 5'-phosphate → Phosphate + Pyridoxamine  (cytosol)

19. Pyridoxamine kinase, EC 2.7.1.35
   ATP + Pyridoxamine → ADP + H+ + Pyridoxamine 5'-phosphate  (cytosol)
   Genes: NQ543_RS08810 [WP_004608894_1]

20. Pyridoxamine 5'-phosphate oxidase, EC 1.4.3.5
   H2O + O2 + Pyridoxamine 5'-phosphate → Hydrogen peroxide + Ammonium + Pyridoxal 5'-phosphate  (cytosol)
   Genes: NQ543_RS01675 [WP_039903599_1]

21. Pyridoxal 5-phosphate phosphatase, EC 3.1.3.74
   H2O + Pyridoxal 5'-phosphate → Phosphate + Pyridoxal  (cytosol)
   Genes: NQ543_RS09840 [WP_004609528_1] or NQ543_RS09580 [WP_004609581_1] or NQ543_RS06640 [WP_039903750_1] or NQ543_RS09525 [WP_039903990_1]

22. Pyridoxal kinase, EC 2.7.1.35
   ATP + Pyridoxal → ADP + H+ + Pyridoxal 5'-phosphate  (cytosol)
   Genes: NQ543_RS08810 [WP_004608894_1]

23. Pyridoxine 5-phosphate phosphatase, EC 3.1.3.74
   H2O + Pyridoxine 5'-phosphate → Phosphate + Pyridoxine  (cytosol)
   Genes: NQ543_RS09580 [WP_004609581_1]

24. Pyridoxine kinase, EC 2.7.1.35
   ATP + Pyridoxine → ADP + H+ + Pyridoxine 5'-phosphate  (cytosol)
   Genes: NQ543_RS08810 [WP_004608894_1]

25. Thiazole phosphate synthesis
   ATP + L-Cysteine + 1-deoxy-D-xylulose 5-phosphate + L-Tyrosine → 4-Methyl-5-(2-phosphoethyl)-thiazole + L-Alanine + AMP + CO2 + H+ + H2O + Diphosphate + 4-Hydroxy-benzyl alcohol  (cytosol)
   Genes: hydG [WP_039904169_1] or (thiI [WP_004608705_1] and NQ543_RS10585 [WP_004609406_1])

26. Thiamine-phosphate diphosphorylase, EC 2.5.1.3
   2-Methyl-4-amino-5-hydroxymethylpyrimidine diphosphate + 4-Methyl-5-(2-phosphoethyl)-thiazole + H+ → Diphosphate + Thiamin monophosphate  (cytosol)
   Genes: thiE [WP_004609015_1]

27. Thiamine-phosphate kinase, EC 2.7.4.16
   ATP + Thiamin monophosphate → ADP + Thiamine diphosphate  (cytosol)

28. S-adenosylmethione:2-demthylmenaquinole methyltransferase (menaquinone 8), EC 2.1.1.163
   2-Demethylmenaquinol 8 + S-Adenosyl-L-methionine → S-Adenosyl-L-homocysteine + H+ + Menaquinol 8  (cytosol)

29. L-aspartate oxidase, EC 1.4.3.16
   L-Aspartate + O2 → H+ + Hydrogen peroxide + Iminoaspartate  (cytosol)

30. Quinolinate synthase, EC 2.5.1.72
   Dihydroxyacetone phosphate + Iminoaspartate → 2 H2O + Phosphate + Quinolinate  (cytosol)
   Genes: nadA [WP_004610123_1]

31. Nicotinate-nucleotide diphosphorylase (carboxylating), EC 2.4.2.19
   2 H+ + 5-Phospho-alpha-D-ribose 1-diphosphate + Quinolinate → CO2 + Nicotinate D-ribonucleotide + Diphosphate  (cytosol)
   Genes: nadC [WP_039904403_1]

32. Biotin synthase, EC 2.8.1.6
   Dethiobiotin + 2 Sulfur ⇌ Biotin + Hydrogen sulfide  (cytosol)
   Genes: WP_039904172.1

33. Biotin synthase, EC 2.8.1.6
   S-Adenosyl-L-methionine + Dethiobiotin + Sulfur → Biotin + 5'-Deoxyadenosine + H+ + L-Methionine  (cytosol)
   Genes: bioB [WP_004609544_1]

34. 5'-deoxyadenosine nuclosidase
   5'-Deoxyadenosine + H2O → 5'-deoxyribose + Adenine  (cytosol)
   Genes: NQ543_RS05955 [WP_004609771_1]

35. Cobinamide adenyltransferase, EC 2.5.1.17
   ATP + Cobinamide + H+ ⇌ Adenosyl cobinamide + Inorganic triphosphate  (cytosol)
   Genes: NQ543_RS09080 [WP_004608952_1]

36. Cob(I)alamin adenosyltransferase, EC 2.5.1.17
   ATP + Cob(I)alamin + H+ ⇌ Adenosylcobalamin + Inorganic triphosphate  (cytosol)
   Genes: NQ543_RS09080 [WP_004608952_1]

37. Cobinamide adenyltransferase
   ATP + Cobinamide + H2O → Adenosyl cobinamide + Phosphate + Diphosphate  (cytosol)
   Genes: NQ543_RS09080 [WP_004608952_1]

38. Cob(I)alamin adenosyltransferase, EC 2.5.1.17
   ATP + Cob(I)alamin + H2O → Adenosylcobalamin + Phosphate + Diphosphate  (cytosol)
   Genes: NQ543_RS09080 [WP_004608952_1]

39. Dihydrofolate synthase, EC 6.3.2.17
   ATP + Dihydropteroate + L-Glutamate → ADP + 7,8-Dihydrofolate + H+ + Phosphate  (cytosol)
   Genes: NQ543_RS04345 [WP_004610486_1]

40. Dihydrofolate reductase, EC 1.5.1.3
   7,8-Dihydrofolate + H+ + Nicotinamide adenine dinucleotide phosphate - reduced ⇌ Nicotinamide adenine dinucleotide phosphate + 5,6,7,8-Tetrahydrofolate  (cytosol)
   Genes: NQ543_RS06705 [WP_004609216_1] or NQ543_RS03295 [WP_004610278_1]

41. Erythrose 4-phosphate dehydrogenase, EC 1.2.1.72
   D-Erythrose 4-phosphate + H2O + Nicotinamide adenine dinucleotide ⇌ 4-Phospho-D-erythronate + 2 H+ + Nicotinamide adenine dinucleotide - reduced  (cytosol)

42. Erythronate 4-phosphate (4per) dehydrogenase, EC 1.1.1.290
   4-Phospho-D-erythronate + Nicotinamide adenine dinucleotide ⇌ H+ + Nicotinamide adenine dinucleotide - reduced + 2-Oxo-3-hydroxy-4-phosphobutanoate  (cytosol)

43. O-Phospho-4-hydroxy-L-threonine:2-oxoglutarate aminotransferase, EC 2.6.1.52
   L-Glutamate + 2-Oxo-3-hydroxy-4-phosphobutanoate ⇌ 2-Oxoglutarate + O-Phospho-4-hydroxy-L-threonine  (cytosol)
   Genes: serC [WP_004610575_1]

44. 4-Hydroxy-L-threonine synthase, EC 4.2.3.1
   H2O + O-Phospho-4-hydroxy-L-threonine → 4-Hydroxy-L-threonine + Phosphate  (cytosol)
   Genes: thrC [WP_004609403_1]

45. 4-Hydroxy-L-threonine kinase, EC 2.7.1
   4-Hydroxy-L-threonine + ATP → ADP + H+ + O-Phospho-4-hydroxy-L-threonine  (cytosol)

46. Fe(III) reduction
   Flavin adenine dinucleotide reduced + 2 Fe3+ → Flavin adenine dinucleotide oxidized + 2 Fe2+ + 2 H+  (cytosol)

47. ISC [2Fe-2S] Synthesis II
   Flavin adenine dinucleotide reduced + 2 Fe2+ + 2 IscS with bound sulfur + IscU with bound [2Fe-2S] cluster → Flavin adenine dinucleotide oxidized + 6 H+ + 2 IscS sulfur acceptor protein + IscU with two bound [2Fe-2S] clusters  (cytosol)
   Genes: NQ543_RS07780 [WP_004608706_1] and NQ543_RS08485 [WP_004608831_1]

48. ISC Cysteine desulfuration
   L-Cysteine + IscS sulfur acceptor protein → L-Alanine + IscS with bound sulfur  (cytosol)
   Genes: NQ543_RS07780 [WP_004608706_1]

49. ISC [2Fe-2S] regeneration
   [2Fe-1S] desulfurated iron-sulfur cluster + IscS with bound sulfur + IscU scaffold protein → 4 H+ + IscS sulfur acceptor protein + IscU with bound [2Fe-2S] cluster  (cytosol)
   Genes: (NQ543_RS07780 [WP_004608706_1] and NQ543_RS08485 [WP_004608831_1]) or (NQ543_RS07780 [WP_004608706_1] and sufU [WP_004608853_1])

50. ISC [2Fe-2S] Transfer
   4 H+ + IscU with bound [2Fe-2S] cluster → [2Fe-2S] iron-sulfur cluster + IscU scaffold protein  (cytosol)
   Genes: NQ543_RS07780 [WP_004608706_1] and NQ543_RS08485 [WP_004608831_1]

51. Biotin synthase
   [2Fe-2S] iron-sulfur cluster + S-Adenosyl-L-methionine + Dethiobiotin → [2Fe-1S] desulfurated iron-sulfur cluster + Biotin + 5'-Deoxyadenosine + H+ + L-Methionine  (cytosol)
   Genes: bioB [WP_004609544_1]

52. ISC [4Fe-4S] Reduction
   Flavin adenine dinucleotide reduced + 2 H+ + IscU with two bound [2Fe-2S] clusters → Flavin adenine dinucleotide oxidized + IscU with bound [4Fe-4S] cluster  (cytosol)
   Genes: sufU [WP_004608853_1] or (NQ543_RS07780 [WP_004608706_1] and NQ543_RS08485 [WP_004608831_1])

53. ISC [4Fe-4S] Transfer
   4 H+ + IscU with bound [4Fe-4S] cluster → [4Fe-4S] iron-sulfur cluster + IscU scaffold protein  (cytosol)
   Genes: NQ543_RS07780 [WP_004608706_1] and NQ543_RS08485 [WP_004608831_1]

54. Lipoate synthase
   [4Fe-4S] iron-sulfur cluster + 2 S-Adenosyl-L-methionine + H+ + Nicotinamide adenine dinucleotide + Octanoate (protein bound) → [2Fe-2S] iron-sulfur cluster + 2 5'-Deoxyadenosine + 2 Fe2+ + Lipoate (protein bound) + 2 L-Methionine + Nicotinamide adenine dinucleotide - reduced  (cytosol)

55. Glutathione oxidoreductase, EC 1.8.1.7
   Oxidized glutathione + H+ + Nicotinamide adenine dinucleotide phosphate - reduced ⇌ 2 Reduced glutathione + Nicotinamide adenine dinucleotide phosphate  (cytosol)

56. GTP cyclohydrolase I, EC 3.5.4.16
   GTP + H2O → 2-Amino-4-hydroxy-6-(erythro-1,2,3-trihydroxypropyl)dihydropteridine triphosphate + Formate + H+  (cytosol)
   Genes: NQ543_RS01390 [WP_083784311_1]

57. Dihydroneopterin triphosphate pyrophosphatase, EC 3.6.1.67
   2-Amino-4-hydroxy-6-(erythro-1,2,3-trihydroxypropyl)dihydropteridine triphosphate + H2O → Dihydroneopterin monophosphate + H+ + Diphosphate  (cytosol)
   Genes: NQ543_RS08720 [WP_004608875_1] or NQ543_RS08745 [WP_004608880_1] or WP_004609411.1 or NQ543_RS02885 [WP_004610195_1]

58. Dihydroneopterin monophosphate dephosphorylase, EC 3.6.1.-
   Dihydroneopterin monophosphate + H2O → Dihydroneopterin + Phosphate  (cytosol)
   Genes: NQ543_RS08720 [WP_004608875_1]

59. GTP diphosphokinase, EC 2.7.6.5
   ATP + GTP → AMP + Guanosine 3'-diphosphate 5'-triphosphate + H+  (cytosol)
   Genes: NQ543_RS07880 [WP_004608726_1] or NQ543_RS11915 [WP_004610896_1]

60. Guanosine 3'-diphosphate 5'-triphosphate 3'-diphosphatase, EC 3.1.7.2
   Guanosine 3'-diphosphate 5'-triphosphate + H2O → GTP + Diphosphate  (cytosol)

61. Hydroxymethylpyrimidine kinase (ATP), EC 2.7.1.49
   4-Amino-5-hydroxymethyl-2-methylpyrimidine + ATP → 4-Amino-2-methyl-5-phosphomethylpyrimidine + ADP + H+  (cytosol)
   Genes: NQ543_RS08810 [WP_004608894_1] or thiD [WP_039903614_1]

62. Phosphomethylpyrimidine kinase, EC 2.7.4.7
   4-Amino-2-methyl-5-phosphomethylpyrimidine + ATP → 2-Methyl-4-amino-5-hydroxymethylpyrimidine diphosphate + ADP  (cytosol)
   Genes: thiD [WP_039903614_1]

63. 2-Methyl-4-amino-5-hydroxymethylpyrimidine diphosphatase
   2-Methyl-4-amino-5-hydroxymethylpyrimidine diphosphate + H2O → 4-Amino-2-methyl-5-phosphomethylpyrimidine + H+ + Phosphate  (cytosol)
   Genes: NQ543_RS06640 [WP_039903750_1] or NQ543_RS09525 [WP_039903990_1]

64. Lipoyl(octanoyl) transferase
   H+ + Octanoyl-ACP (n-C8:0ACP) → Acyl carrier protein + Octanoate (protein bound)  (cytosol)

65. NAD diphosphatase, EC 3.6.1.9
   H2O + Nicotinamide adenine dinucleotide → AMP + 2 H+ + NMN  (cytosol)
   Genes: ligA [WP_039904468_1]

66. Nicotinamide-nucleotide adenylyltransferase, EC 2.7.7.18
   ATP + H+ + NMN → Nicotinamide adenine dinucleotide + Diphosphate  (cytosol)
   Genes: NQ543_RS05970 [WP_004609768_1]

67. NAD kinase, EC 2.7.1.23
   ATP + Nicotinamide adenine dinucleotide → ADP + H+ + Nicotinamide adenine dinucleotide phosphate  (cytosol)
   Genes: NQ543_RS01580 [WP_004608972_1]

68. NADP phosphatase, EC 3.1.3.-
   H2O + Nicotinamide adenine dinucleotide phosphate → Nicotinamide adenine dinucleotide + Phosphate  (cytosol)

69. NAD synthase (nh3), EC 6.3.1.5
   ATP + Deamino-NAD+ + Ammonium → AMP + H+ + Nicotinamide adenine dinucleotide + Diphosphate  (cytosol)
   Genes: NQ543_RS09600 [WP_039903978_1]

70. Nicotinamidase, EC 3.5.1.19
   H2O + Nicotinamide → Nicotinate + Ammonium  (cytosol)
   Genes: NQ543_RS05460 [WP_004609871_1]

71. Naphthoate synthase, EC 4.1.3.36
   O-Succinylbenzoyl-CoA → Coenzyme A + 1,4-Dihydroxy-2-naphthoate  (cytosol)

72. Pantothenate kinase, EC 2.7.1.33
   ATP + (R)-Pantothenate → D-4'-Phosphopantothenate + ADP + H+  (cytosol)
   Genes: NQ543_RS05500 [WP_004609863_1]

73. Phosphopantothenate-cysteine ligase, EC 6.3.2.5
   D-4'-Phosphopantothenate + CTP + L-Cysteine → N-((R)-4-Phosphopantothenoyl)-L-cysteine + CMP + H+ + Diphosphate  (cytosol)
   Genes: coaBC [WP_004609862_1]

74. Phosphopantothenoylcysteine decarboxylase, EC 4.1.1.36
   N-((R)-4-Phosphopantothenoyl)-L-cysteine + H+ → CO2 + Pantetheine 4'-phosphate  (cytosol)
   Genes: coaBC [WP_004609862_1]

75. Pantetheine-phosphate adenylyltransferase, EC 2.7.7.3
   ATP + H+ + Pantetheine 4'-phosphate → Dephospho-CoA + Diphosphate  (cytosol)
   Genes: coaD [WP_004610214_1]

76. Dephospho-CoA kinase, EC 2.7.1.24
   ATP + Dephospho-CoA → ADP + Coenzyme A + H+  (cytosol)
   Genes: coaE [WP_004609161_1]

77. Riboflavin kinase, EC 2.7.1.26
   ATP + Riboflavin → ADP + FMN + H+  (cytosol)
   Genes: ribF [WP_039903427_1]

78. FMN adenylyltransferase, EC 2.7.7.2
   ATP + FMN + H+ → Flavin adenine dinucleotide oxidized + Diphosphate  (cytosol)
   Genes: ribF [WP_039903427_1]

Subsystem: Cofactor and Prosthetic Group Biosynthesis